AGORA2 Streptococcus agalactiae FSL S3 005: Histidine metabolism
Organism: Streptococcus agalactiae FSL S3 005
12 reactions and 5 genes.

1. ATP phosphoribosyltransferase (ATPPRT), EC 2.4.2.17
   ATP + 5-Phospho-alpha-D-ribose 1-diphosphate → Diphosphate + 1-(5-Phosphoribosyl)-ATP  (cytosol)

2. phosphoribosyl-ATP pyrophosphatase (PRATPP), EC 3.6.1.31
   H2O + 1-(5-Phosphoribosyl)-ATP → H+ + Diphosphate + 1-(5-Phosphoribosyl)-AMP  (cytosol)

3. phosphoribosyl-AMP cyclohydrolase (PRAMPC), EC 3.5.4.19
   H2O + 1-(5-Phosphoribosyl)-AMP → 1-(5-Phosphoribosyl)-5-[(5-phosphoribosylamino)methylideneamino]imidazole-4-carboxamide  (cytosol)

4. 1-(5-phosphoribosyl)-5-[(5-phosphoribosylamino)methylideneamino)imidazole-4-carboxamide isomerase (PRMICI), EC 5.3.1.16
   1-(5-Phosphoribosyl)-5-[(5-phosphoribosylamino)methylideneamino]imidazole-4-carboxamide ⇌ 5-[(5-phospho-1-deoxyribulos-1-ylamino)methylideneamino]-1-(5-phosphoribosyl)imidazole-4-carboxamide  (cytosol)

5. Imidazole-glycerol-3-phosphate synthase (IG3PS), EC 2.4.2.-
   L-glutamine + 5-[(5-phospho-1-deoxyribulos-1-ylamino)methylideneamino]-1-(5-phosphoribosyl)imidazole-4-carboxamide → 5-Amino-1-(5-Phospho-D-ribosyl)imidazole-4-carboxamide + D-erythro-1-(Imidazol-4-yl)glycerol 3-phosphate + L-glutamate + H+  (cytosol)

6. imidazoleglycerol-phosphate dehydratase (IGPDH), EC 4.2.1.19
   D-erythro-1-(Imidazol-4-yl)glycerol 3-phosphate → H2O + 3-(Imidazol-4-yl)-2-oxopropyl phosphate  (cytosol)

7. Histidinol-phosphate aminotransferase (EC 2.6.1.9) (HSTPTr)
   2-Oxoglutarate + L-Histidinol phosphate ⇌ L-glutamate + 3-(Imidazol-4-yl)-2-oxopropyl phosphate  (cytosol)

8. formimidoylglutamase (FGLU), EC 3.5.3.8
   N-Formimidoyl-L-glutamate + H2O + H+ → Formamide + L-glutamate  (cytosol)
   Genes: SAG0046_RS113950

9. histidinol-phosphatase (HISTP), EC 3.1.3.15
   H2O + L-Histidinol phosphate → L-Histidinol + phosphate  (cytosol)
   Genes: 1154804.3.1351_11.peg

10. histidinol dehydrogenase (HISTD), EC 1.1.1.23
   H2O + L-Histidinol + 2 NAD+ → 3 H+ + L-histidine + 2 NADH  (cytosol)

11. Histidine Decarboxylase (HISDC), EC 4.1.1.22, 4.1.1.28
   H+ + L-histidine → CO2 + Histamine  (cytosol)
   Genes: WP_000019272.1 or SAG0046_RS115645

12. N-Formyl-L-aspartate amidohydrolase (NFASPAH)
   H2O + N-Formyl-L-aspartate ⇌ L-aspartate + Formate  (cytosol)
   Genes: SAG0046_RS114300

Genes: SAG0046_RS113950, WP_000019272.1, SAG0046_RS115645, 1154804.3.1351_11.peg, SAG0046_RS114300